AGORA2 Streptococcus agalactiae LMG 15089: Sulfur metabolism
Organism: Streptococcus agalactiae LMG 15089
5 reactions and 11 genes.

1. S-Alkyl-L-cysteine S-oxide alkyl-sulfenate-lyase (ACOASL)
   S-Alkyl-L-cysteine S-oxide <-> 2-aminoacrylic acid + Alkyl sulfenate  (cytosol)
   Genes: WP_000568323.1 or SAG0085_RS122130

2. thiol-containing-reductant:hydroperoxide oxidoreductase (H2O2OR)
   2 Aryl thiol + Hydroperoxide <-> H2O + alcohol + Oxidized thiol-containing reductant (R-S-S-R)  (cytosol)
   Genes: WP_000060540.1

3. 2-mercaptoethanesulfonate,acetoacetate:NADP+ oxidoreductase (MESAAOR)
   Acetoacetate + Coenzyme M + NADP+ <-> CO2 + NADPH + 2-(2-Oxopropylthio)ethanesulfonate  (cytosol)
   Genes: WP_000272353.1

4. Thioredoxin reductase (EC 1.8.1.9) (TRDRr)
   H+ + NADPH + Oxidized thioredoxin <-> NADP+ + Reduced thioredoxin  (cytosol)
   Genes: SAG0085_RS121715 or SAG0085_RS120530

5. Thiosulfate thiol sulfurtransferase (TSULST)
   2 Reduced glutathione + thiosulfate(2-) <-> Oxidized glutathione + Hydrogen sulfide + Sulfite  (cytosol)
   Genes: WP_000638895.1 or SAG0085_RS118015 or WP_000863499.1 or WP_000173341.1 or WP_000639600.1

Genes: WP_000568323.1, SAG0085_RS122130, WP_000060540.1, WP_000272353.1, SAG0085_RS121715, SAG0085_RS120530, WP_000638895.1, SAG0085_RS118015, WP_000863499.1, WP_000173341.1, WP_000639600.1